ecoli (brunosate21-a11y/Metabolic-Modeling-Workflow.), a genome-scale metabolic model of an organism or community that the file does not name: subsystems with one or two reactions
The model file names no subsystems; reactions are grouped by the subsystem or pathway that their identifiers have in BiGG, VMH, KEGG or MetaCyc, so a group may be only a fragment of its pathway.

Fatty Acid Metabolism
1. 2 4 dienoyl CoA reductase
   2 trans 4 cis decadienoyl CoA + H+ + NADPH → Trans-Dec-2-enoyl-CoA + NADP+  (cytosol)
   Genes: NP_417552.1

Alanine, aspartate and glutamate metabolism
1. 3-Aminopropanoate 2-oxoglutarate aminotransferase
   2-Oxoglutarate + Beta-Alanine ⇌ L-Glutamate + Malonate semialdehyde  (cytosol)

Benzoate degradation
1. 3-oxoadipyl-CoA thiolase, EC 2.3.1.16, 2.3.1.174
   CoA + 3-Oxoadipyl-CoA → Acetyl-CoA + Succinyl-CoA  (cytosol)
   Genes: NP_415915.1 or NP_417321.2

Glycine, serine and threonine metabolism
1. Aminoacetaldehyde CO2 ligase  spontaneous reaction
   2-Aminomalonate semialdehyde + H+ → Aminoacetaldehyde + CO2  (cytosol)
   Genes: none (spontaneous)
2. Betaine-aldehyde dehydrogenase, EC 1.2.1.8
   Betaine aldehyde + H2O + NAD+ → Glycine betaine + 2 H+ + NADH  (cytosol)
   Genes: NP_414846.1

Lipids
1. Acyl-CoA dehydrogenase (hexadecanoyl-CoA)
   NAD+ + Palmitoyl-CoA (n-C16:0CoA) ⇌ H+ + Trans-Hexadec-2-enoyl-CoA + NADH  (cytosol)
   Genes: NP_414756.2

Riboflavin metabolism
1. Acid phosphatase (FMN), EC 3.1.3.102, 3.1.3.2
   FMN C17H19N4O9P + H2O → Phosphate + Riboflavin C17H20N4O6  (cytosol)
   Genes: NP_414980.2 or NP_415365.4 or NP_415502.4 or NP_418257.1

PHAs Metabolism
1. R 3 Hydroxyacid Acyl CoA Synthetase  C101
   3 Hydroxy 4Z decenic acid + ATP + CoA → 3 Hydroxy 4Z decenoyl CoA + AMP + Diphosphate  (cytosol)
2. 3 hydroxyacyl Coa dehydratase   R  3 hydroxy  4Z  decenyl CoA
   3 Hydroxy 4Z decenoyl CoA ⇌ 2 trans 4 cis decadienoyl CoA + H2O  (cytosol)

Alternate Carbon, Butanediol Metabolism
1. Acetoin dehydrogenase
   R Acetoin + CoA + NAD+ → Acetaldehyde + Acetyl-CoA + H+ + NADH  (cytosol)
   Genes: NP_415212.1

Nucleotides
1. ADPglucose diphosphatase, EC 3.6.1.13, 3.6.1.21, 3.6.1.9
   ADPglucose + H2O → AMP + D-Glucose 1-phosphate + 2 H+  (cytosol)

Coenzymes and prosthetic groups
1. 4 amino 5 hydroxymethyl 2 methylpyrimidine synthetase
   5-amino-1-(5-phospho-D-ribosyl)imidazole + H2O → 4-Amino-5-hydroxymethyl-2-methylpyrimidine + Glycolaldehyde + 0.5 O2 + Phosphate  (cytosol)
   Genes: NP_416718.1

Transport, ABC system
1. L Alaninylglutamate  LalaLglu  transport via ABC system  periplasm
   L-alanine-L-glutamate [periplasm] + ATP [cytosol] + H2O [cytosol] → L-alanine-L-glutamate [cytosol] + ADP [cytosol] + H+ [cytosol] + Phosphate [cytosol]
   Genes: (NP_415806.1 and NP_415808.1 and NP_415809.1) or (NP_414979.1 and NP_415806.1 and NP_415808.1 and NP_415809.1)
2. Phenylacetaldehyde transport via ABC system  periplasm
   ATP [cytosol] + H2O [cytosol] + Phenylacetaldehyde [periplasm] → ADP [cytosol] + H+ [cytosol] + Phenylacetaldehyde [cytosol] + Phosphate [cytosol]
   Genes: NP_414982.1

Glycerolipid metabolism
1. Alcohol dehydrogenase  glycerol  NADP, EC 1.1.1.2, 1.1.1.21, 1.1.1.372, 1.1.1.72
   D-Glyceraldehyde + H+ + NADPH ⇌ Glycerol + NADP+  (cytosol)
   Genes: NP_414953.2 or YP_025305.1
2. Dihydroxyacetone kinase, EC 2.7.1.29
   ATP + Dihydroxyacetone → ADP + Dihydroxyacetone phosphate + H+  (cytosol)
   Genes: NP_418715.2

Sulfur metabolism
1. Aminoacetaldehyde oxidation
   Aminoacetaldehyde + H2O + NAD+ ⇌ Glycine + 2 H+ + NADH  (cytosol)
2. Adenosine 5'-phosphosulfate reductase;, EC 1.8.4.10
   Adenosine 5'-phosphosulfate + Reduced thioredoxin → AMP + 2 H+ + Sulfite + Oxidized thioredoxin  (cytosol)
   Genes: NP_415025.4

Heavy Metal Tolerance
1. Arsenite transporter via proton antiport  periplasm
   Arsenite [cytosol] + H+ [periplasm] → Arsenite [periplasm] + H+ [cytosol]
   Genes: NP_415339.1

Butanoate metabolism
1. R R  butanediol dehydrogenase, EC 1.1.1.4
   R R 2 3 Butanediol + NAD+ ⇌ R Acetoin + H+ + NADH  (cytosol)
   Genes: NP_416290.1
2. HCO3 equilibration reaction, EC 4.2.1.1
   CO2 + H2O ⇌ H+ + Bicarbonate  (cytosol)
   Genes: NP_414668.1 or NP_414873.1 (can also be spontaneous)

ROS Detoxification
1. Catalase, EC 1.11.1.21, 1.11.1.6
   2 Hydrogen peroxide → 2 H2O + O2  (cytosol)
   Genes: NP_418377.1 or YP_025308.1
2. Superoxide dismutase, EC 1.15.1.1
   2 H+ + 2 Superoxide anion → Hydrogen peroxide + O2  (cytosol)
   Genes: NP_416173.1 or NP_418344.3

Cell Envelope Biosynthesis, Cellulose Metabolism
1. Cellulose synthase  UDP forming
   H2O [cytosol] + 4 UDPglucose [cytosol] → Cellulose (n=4 repeating units) [periplasm] + 4 H+ [cytosol] + 4 UDP [cytosol]
   Genes: NP_417989.1 and NP_417990.4 and YP_026226.4
2. Endo 1 4 D glucanase cellolose
   Cellulose (n=4 repeating units) + H2O → 2 Cellobiose  (periplasm)
   Genes: NP_417988.1

Other Amino Acid Metabolism
1. Choline dehydrogenase, EC 1.1.1.1
   Choline + NAD+ → Betaine aldehyde + H+ + NADH  (cytosol)
   Genes: NP_414845.1 or NP_415757.1 or YP_026233.1

Sulfite metabolism
1. Cyanide sulfurtransferase, EC 2.8.1.1
   Hydrogen cyanide + Thiosulfate → H+ + Sulfite + Thiocyanate  (cytosol)
   Genes: NP_415573.1 or NP_417016.4 or NP_417154.1 or NP_417883.1 or NP_418068.1

Alternate Carbon and Nitrogen source, D Amino acids Metabolism
1. D Amino acid dehydrogenase  D met
   FAD + H2O + D-Methionine → 2-keto-4-methylthiobutyrate + FADH2 + Ammonium  (cytosol)

Pyrimidine Biosynthesis
1. Dihydoorotic acid dehydrogenase, EC 1.3.1.14
   NADH + Orotate + H+ → (S)-Dihydroorotate + NAD+  (cytosol)
   Genes: NP_418473.3

Pyrimidine catabolism
1. Dihydrouracil dehydrogenase (NADP), EC 1.3.1.2
   5,6-dihydrouracil + NADP+ ⇌ H+ + NADPH + Uracil  (cytosol)
   Genes: NP_418473.3

Fatty acid activation
1. Fatty-acid--CoA ligase (octanoate), EC 6.2.1.3
   ATP + CoA + Octanoate (n-C8:0) → AMP + Octanoyl-CoA (n-C8:0CoA) + Diphosphate  (cytosol)

Energy Metabolism
1. Menaquinone:FAD oxidoreductase
   FADH2 + Menaquinone 8 → FAD + Menaquinol 8  (cytosol)
   Genes: NP_414584.1 or NP_416213.1 or (NP_414584.1 and NP_417250.4)

Methane metabolism
1. Formate dehydrogenase, EC 1.2.1.2
   Formate + NAD+ → CO2 + NADH  (cytosol)
   Genes: NP_416018.1 or NP_418327.1 or NP_418331.1

Glyoxylate and dicarboxylate metabolism
1. Glycolate oxidase, EC 1.1.3.15
   Glycolate + O2 → Glyoxylate + Hydrogen peroxide  (cytosol)
   Genes: NP_416202.1

Glutathione metabolism
1. Glutathione peridoxase, EC 1.11.1.9
   2 Reduced glutathione + Hydrogen peroxide → Oxidized glutathione + 2 H2O  (cytosol)
   Genes: NP_416225.1

Carbohydrate Metabolism
1. Aldose 1-epimerase, EC 5.1.3.3
   Alpha D-glucose ⇌ D-Glucose  (cytosol)
   Genes: NP_418315.3

Central Metabolism
1. Inositol 2-dehydrogenase, EC 1.1.1.18
   Myo-Inositol + NAD+ → 2-Inosose + H+ + NADH  (cytosol)
   Genes: NP_415831.1

Fatty acid elongation
1. B-ketoacyl synthetase (palmitate, n-C16:0), EC 2.3.1.41, 2.3.1.85
   Acetyl-CoA + 20 H+ + 7 Malonyl CoA + 14 NADPH → 7 CO2 + 8 CoA + 6 H2O + Hexadecanoate (n-C16:0) + 14 NADP+  (cytosol)
   Genes: NP_416921.4

Starch and sucrose metabolism
1. MNXR86162
   Maltose + Phosphate → H2O + Maltose 6'-phosphate  (cytosol)
   Genes: NP_417702.1
2. Maltose 6  phosphate glucosidase, EC 3.2.1.122
   H2O + Maltose 6'-phosphate ⇌ D-Glucose 6-phosphate + D-Glucose  (cytosol)

Alternate Carbon
1. Manose epimerase
   D-Mannose ⇌ D-Glucose  (cytosol)

Lipid Metabolism
1. NAD diphosphatase, peroxisomal
   H2O + NAD+ ⇌ AMP + NMN + 2 H+  (cytosol)
   Genes: NP_418104.2

Channel-type facilitator
1. Nitrite transport, extracellular
   Nitrite [cytosol] ⇌ Nitrite [extracellular space]
   Genes: NP_416749.4
2. Cation Diffusion Facilitator (Cdf) Tcdb:2.A.4.2.3
   Zinc [extracellular space] → Zinc [cytosol]
   Genes: NP_417965.1

ATP-driven transport
1. NAabc
   ATP [cytosol] + H2O [cytosol] + Sodium [extracellular space] → ADP [cytosol] + H+ [cytosol] + Sodium [cytosol] + Phosphate [cytosol]
   Genes: NP_415315.4

Other
1. Ammomnium proton dissociation
   H+ + Ammonia ⇌ Ammonium  (cytosol)
   Genes: none (spontaneous)

NO3 transport
1. Nitrate transport, extracellular
   Nitrate [extracellular space] ⇌ Nitrate [cytosol]
   Genes: NP_416749.4

Biomass and maintenance functions
1. Nucleoside-triphosphatase (ATP), EC 3.6.1.15, 3.6.1.3, 3.6.1.5, 3.6.1.8, 3.6.3.1, 3.6.3.10, 3.6.3.11, 3.6.3.12, 3.6.3.14, 3.6.3.15, 3.6.3.16, 3.6.3.17, 3.6.3.18, 3.6.3.19, 3.6.3.2, 3.6.3.20, 3.6.3.21, 3.6.3.22, 3.6.3.23, 3.6.3.24, 3.6.3.25, 3.6.3.26, 3.6.3.27, 3.6.3.28, 3.6.3.29, 3.6.3.3, 3.6.3.30, 3.6.3.31, 3.6.3.32, 3.6.3.33, 3.6.3.34, 3.6.3.35, 3.6.3.36, 3.6.3.37, 3.6.3.38, 3.6.3.39, 3.6.3.4, 3.6.3.40, 3.6.3.41, 3.6.3.42, 3.6.3.43, 3.6.3.44, 3.6.3.46, 3.6.3.47, 3.6.3.48, 3.6.3.49, 3.6.3.5, 3.6.3.50, 3.6.3.51, 3.6.3.52, 3.6.3.53, 3.6.3.54, 3.6.3.6, 3.6.3.7, 3.6.3.8, 3.6.3.9, 3.6.4.1, 3.6.4.10, 3.6.4.11, 3.6.4.12, 3.6.4.13, 3.6.4.2, 3.6.4.3, 3.6.4.4, 3.6.4.5, 3.6.4.6, 3.6.4.7, 3.6.4.8, 3.6.4.9
   ATP + H2O → ADP + H+ + Phosphate  (cytosol)
   Genes: NP_414555.1 or NP_415183.1 or NP_418585.4
2. ATP maintenance requirement, EC 3.6.1.15, 3.6.1.3, 3.6.1.5
   ATP + H2O → ADP + H+ + Phosphate  (cytosol)

Amino acids and related molecules
1. Ornithine carbamoyltransferase, EC 2.1.3.3
   Carbamoyl phosphate + L Ornithine ⇌ L-Citrulline + H+ + Phosphate  (cytosol)
   Genes: YP_026185.1

Aromatic Acid Breakdown
1. Phenylacetic acid transport via outer membrane porin
   Phenylacetic acid [extracellular space] ⇌ Phenylacetic acid [periplasm]
   Genes: NP_414776.1 or NP_415449.1 or NP_415895.1 or NP_416719.1

Propanoate metabolism
1. PPNDH2
   FAD + Propanoyl-CoA ⇌ FADH2 + Propenoyl-CoA  (cytosol)

Translation
1. Pseudouridylate synthase
   Alpha-D-Ribose 5-phosphate + Uracil → H2O + Pseudouridine 5 phosphate  (cytosol)
   Genes: NP_417085.1

Fructose and mannose metabolism
1. D sorbitol dehydrogenase  D fructose producing, EC 1.1.1.14, 1.1.1.15
   NAD+ + D-Sorbitol → D-Fructose + H+ + NADH  (cytosol)
   Genes: NP_416288.1 or NP_416290.1

PEP-dependent transporter
1. D-sorbitol transport via PEP:Pyr PTS
   Phosphoenolpyruvate [cytosol] + D-Sorbitol [extracellular space] → Pyruvate [cytosol] + D-Sorbitol 6-phosphate [cytosol]
   Genes: NP_416884.1 or YP_026278.1
2. TGTpts
   Phosphoenolpyruvate [cytosol] + Tagatose [extracellular space] → Pyruvate [cytosol] + D-Tagatose 6-phosphate [cytosol]
   Genes: NP_418336.1

Secondary transporters
1. D sorbitol transport in via proton symport
   H+ [extracellular space] + D-Sorbitol [extracellular space] → H+ [cytosol] + D-Sorbitol [cytosol]
   Genes: NP_418114.4

superoxide radicals degradation
1. Superoxide dismutase, EC 1.15.1.1
   2 H+ + 2 Superoxide anion → Hydrogen peroxide + O2  (periplasm)
   Genes: NP_416163.1

Phosphate and sulfur
1. Sulfite reductase  NADPH2, EC 1.8.1.2
   3 H2O + Hydrogen sulfide + 3 NADP+ ⇌ 5 H+ + 3 NADPH + Sulfite  (cytosol)
   Genes: NP_418198.1

Tryptophan metabolism
1. Tryptophan transaminase, EC 2.6.1.27
   2-Oxoglutarate + L-Tryptophan ⇌ L-Glutamate + Indolepyruvate  (cytosol)
   Genes: NP_418478.1

Aminosugar metabolism
1. UDP-N-acetyl-D-glucosamine 2-epimerase (Hydrolysis), EC 3.2.1.183, 5.1.3.14, 5.1.3.7
   H2O + UDP-N-acetyl-D-glucosamine ⇌ N-Acetyl-D-mannosamine + H+ + UDP  (cytosol)
   Genes: NP_417045.4

Nucleotides and nucleic acids
1. Uricase, EC 1.7.3.3
   2 H2O + O2 + Urate → Allantoin + CO2 + Hydrogen peroxide  (cytosol)